# 2-Oxocarboxylic acid metabolism - Aliarcobacter butzleri ED-1
KEGG pathway abt01210
Organism: Aliarcobacter butzleri ED-1 (Prokaryotes > Bacteria > Campylobacterota > Aliarcobacter)
Derived from the reference map by orthology, which does not show that the pathway is active here.
Class: Pathway map

[Valine/isoleucine biosynthesis, pyruvate => valine / 2-oxobutanoate => isoleucine (module M00019, complete in this genome)]
1) Pyruvate => (S)-2-Acetolactate. (S)-2-Acetolactate + CO2 <=> 2 Pyruvate (R00226, EC 2.2.1.6). Catalysed by acetolactate synthase I/II/III large subunit: ABED_1097, ABED_1944; acetolactate synthase I/III small subunit: ABED_1098.
2) (S)-2-Acetolactate <=> 3-Hydroxy-3-methyl-2-oxobutanoic acid (R05071, EC 1.1.1.86). Catalysed by ketol-acid reductoisomerase: ABED_0219.
3) 3-Hydroxy-3-methyl-2-oxobutanoic acid => (R)-2,3-Dihydroxy-3-methylbutanoate. (R)-2,3-Dihydroxy-3-methylbutanoate + NADP+ <=> 3-Hydroxy-3-methyl-2-oxobutanoic acid + NADPH + H+ (R04440, EC 1.1.1.86). Catalysed by ketol-acid reductoisomerase: ABED_0219.
Alternative to steps 2-3: (S)-2-Acetolactate => (R)-2,3-Dihydroxy-3-methylbutanoate. (R)-2,3-Dihydroxy-3-methylbutanoate + NADP+ <=> (S)-2-Acetolactate + NADPH + H+ (R04439, EC 1.1.1.86). Catalysed by ketol-acid reductoisomerase: ABED_0219.
4) (R)-2,3-Dihydroxy-3-methylbutanoate => 3-Methyl-2-oxobutanoic acid. (R)-2,3-Dihydroxy-3-methylbutanoate <=> 3-Methyl-2-oxobutanoic acid + H2O (R04441, EC 4.2.1.9). Catalysed by dihydroxy-acid dehydratase: ABED_1906.
5) 3-Methyl-2-oxobutanoic acid <=> L-Valine. L-Valine + 2-Oxoglutarate <=> 3-Methyl-2-oxobutanoic acid + L-Glutamate (R01214, EC 2.6.1.42). Catalysed by branched-chain amino acid aminotransferase: ABED_0110.
6) New starting compound: 2-Oxobutanoate => (S)-2-Aceto-2-hydroxybutanoate. Pyruvate + 2-Oxobutanoate <=> (S)-2-Aceto-2-hydroxybutanoate + CO2 (R08648, EC 2.2.1.6). Catalysed by acetolactate synthase I/II/III large subunit: ABED_1097, ABED_1944; acetolactate synthase I/III small subunit: ABED_1098.
7) (S)-2-Aceto-2-hydroxybutanoate <=> (R)-3-Hydroxy-3-methyl-2-oxopentanoate (R05069, EC 1.1.1.86). Catalysed by ketol-acid reductoisomerase: ABED_0219.
8) (R)-3-Hydroxy-3-methyl-2-oxopentanoate => (R)-2,3-Dihydroxy-3-methylpentanoate. (R)-2,3-Dihydroxy-3-methylpentanoate + NADP+ <=> (R)-3-Hydroxy-3-methyl-2-oxopentanoate + NADPH + H+ (R05068, EC 1.1.1.86). Catalysed by ketol-acid reductoisomerase: ABED_0219.
9) (R)-2,3-Dihydroxy-3-methylpentanoate => (S)-3-Methyl-2-oxopentanoic acid. (R)-2,3-Dihydroxy-3-methylpentanoate <=> (S)-3-Methyl-2-oxopentanoic acid + H2O (R05070, EC 4.2.1.9). Catalysed by dihydroxy-acid dehydratase: ABED_1906.
10) (S)-3-Methyl-2-oxopentanoic acid <=> L-Isoleucine. L-Isoleucine + 2-Oxoglutarate <=> (S)-3-Methyl-2-oxopentanoic acid + L-Glutamate (R02199, EC 2.6.1.42). Catalysed by branched-chain amino acid aminotransferase: ABED_0110.

[Citrate cycle, first carbon oxidation, oxaloacetate => 2-oxoglutarate (module M00010, complete in this genome)]
1) Oxaloacetate + Acetyl-CoA => Citrate. Citrate + CoA <=> Acetyl-CoA + H2O + Oxaloacetate (R00351, EC 2.3.3.1, 2.3.3.5). Catalysed by citrate synthase: ABED_0293; 2-methylcitrate synthase: ABED_0260.
2) Citrate => Isocitrate. Citrate <=> cis-Aconitate + H2O (R01325, EC 4.2.1.3). Catalysed by aconitate hydratase 2 / 2-methylisocitrate dehydratase: ABED_1343. Then: Isocitrate <=> cis-Aconitate + H2O (R01900, EC 4.2.1.3). Catalysed by aconitate hydratase 2 / 2-methylisocitrate dehydratase: ABED_1343. Alternatively: Citrate <=> Isocitrate (R01324, EC 4.2.1.3). Catalysed by aconitate hydratase 2 / 2-methylisocitrate dehydratase: ABED_1343.
3) Isocitrate => 2-Oxoglutarate. Isocitrate + NADP+ <=> Oxalosuccinate + NADPH + H+ (R01899, EC 1.1.1.42). Catalysed by isocitrate dehydrogenase: ABED_1227. Then: Oxalosuccinate <=> 2-Oxoglutarate + CO2 (R00268, EC 1.1.1.42). Catalysed by isocitrate dehydrogenase: ABED_1227. Alternatively: Isocitrate + NADP+ <=> 2-Oxoglutarate + CO2 + NADPH + H+ (R00267, EC 1.1.1.42). Catalysed by isocitrate dehydrogenase: ABED_1227.

[Ornithine biosynthesis, glutamate => ornithine (module M00028, complete in this genome)]
1) L-Glutamate => N-Acetyl-L-glutamate. Acetyl-CoA + L-Glutamate <=> CoA + N-Acetyl-L-glutamate (R00259, EC 2.3.1.1). Catalysed by amino-acid N-acetyltransferase: ABED_0928; glutamate N-acetyltransferase / amino-acid N-acetyltransferase: ABED_1621.
2) N-Acetyl-L-glutamate => N-Acetyl-L-glutamate 5-phosphate. ATP + N-Acetyl-L-glutamate <=> ADP + N-Acetyl-L-glutamate 5-phosphate (R02649, EC 2.7.2.8). Catalysed by acetylglutamate kinase: ABED_1875.
3) N-Acetyl-L-glutamate 5-phosphate => N-Acetyl-L-glutamate 5-semialdehyde. N-Acetyl-L-glutamate 5-semialdehyde + Orthophosphate + NADP+ <=> N-Acetyl-L-glutamate 5-phosphate + NADPH + H+ (R03443, EC 1.2.1.38). Catalysed by N-acetyl-gamma-glutamyl-phosphate reductase: ABED_0932.
4) N-Acetyl-L-glutamate 5-semialdehyde => N-Acetylornithine. N-Acetylornithine + 2-Oxoglutarate <=> N-Acetyl-L-glutamate 5-semialdehyde + L-Glutamate (R02283, EC 2.6.1.11). Catalysed by acetylornithine/N-succinyldiaminopimelate aminotransferase: ABED_0242, ABED_1369.
5) N-Acetylornithine => L-Ornithine. N-Acetylornithine + L-Glutamate <=> L-Ornithine + N-Acetyl-L-glutamate (R02282, EC 2.3.1.35). Catalysed by glutamate N-acetyltransferase / amino-acid N-acetyltransferase: ABED_1621.

[Leucine biosynthesis, 2-oxoisovalerate => 2-oxoisocaproate (module M00432, complete in this genome)]
1) 3-Methyl-2-oxobutanoic acid + Acetyl-CoA => alpha-Isopropylmalate. alpha-Isopropylmalate + CoA <=> Acetyl-CoA + 3-Methyl-2-oxobutanoic acid + H2O (R01213, EC 2.3.3.13). Catalysed by 2-isopropylmalate synthase: ABED_0431, ABED_1461.
2) alpha-Isopropylmalate => (2R,3S)-3-Isopropylmalate. alpha-Isopropylmalate <=> 2-Isopropylmaleate + H2O (R03968, EC 4.2.1.33). Catalysed by 3-isopropylmalate/(R)-2-methylmalate dehydratase large subunit: ABED_0079; 3-isopropylmalate/(R)-2-methylmalate dehydratase small subunit: ABED_0958. Then: (2R,3S)-3-Isopropylmalate <=> 2-Isopropylmaleate + H2O (R04001, EC 4.2.1.33). Catalysed by 3-isopropylmalate/(R)-2-methylmalate dehydratase large subunit: ABED_0079; 3-isopropylmalate/(R)-2-methylmalate dehydratase small subunit: ABED_0958.
3) (2R,3S)-3-Isopropylmalate => 4-Methyl-2-oxopentanoate. (2R,3S)-3-Isopropylmalate + NAD+ <=> (2S)-2-Isopropyl-3-oxosuccinate + NADH + H+ (R04426, EC 1.1.1.85). Catalysed by 3-isopropylmalate dehydrogenase: ABED_0959. Then: 4-Methyl-2-oxopentanoate + CO2 <=> (2S)-2-Isopropyl-3-oxosuccinate (R01652). Non-enzymatic.

[Isoleucine biosynthesis, pyruvate => 2-oxobutanoate (module M00535, partly present)]
1) Pyruvate => (R)-2-Methylmalate. Reaction R07399. No gene is listed for this step.
2) (R)-2-Methylmalate => 2-Methylmaleate. (R)-2-Methylmalate <=> 2-Methylmaleate + H2O (R03896, EC 4.2.1.35). Catalysed by 3-isopropylmalate/(R)-2-methylmalate dehydratase large subunit: ABED_0079; 3-isopropylmalate/(R)-2-methylmalate dehydratase small subunit: ABED_0958.
3) 2-Methylmaleate => D-erythro-3-Methylmalate. 2-Methylmaleate + H2O <=> D-erythro-3-Methylmalate (R03898, EC 4.2.1.35). Catalysed by 3-isopropylmalate/(R)-2-methylmalate dehydratase large subunit: ABED_0079; 3-isopropylmalate/(R)-2-methylmalate dehydratase small subunit: ABED_0958.
4) D-erythro-3-Methylmalate => 2-Oxobutanoate. 2-Oxobutanoate + CO2 + NADH + H+ <=> D-erythro-3-Methylmalate + NAD+ (R00994, EC 1.1.1.85). Catalysed by 3-isopropylmalate dehydrogenase: ABED_0959.

[Further reactions]
L-Aspartate => 4-Phospho-L-aspartate. ATP + L-Aspartate <=> ADP + 4-Phospho-L-aspartate (R00480, EC 2.7.2.4). Catalysed by aspartate kinase: ABED_1128.
4-Phospho-L-aspartate => L-Aspartate 4-semialdehyde. L-Aspartate 4-semialdehyde + Orthophosphate + NADP+ <=> 4-Phospho-L-aspartate + NADPH + H+ (R02291, EC 1.2.1.11). Catalysed by aspartate-semialdehyde dehydrogenase: ABED_1618.
Links 2-Oxoglutarate + L-Phenylalanine and L-Glutamate + Phenylpyruvate. L-Phenylalanine + 2-Oxoglutarate <=> Phenylpyruvate + L-Glutamate (R00694, EC 2.6.1.1). Catalysed by aspartate aminotransferase: ABED_0873.
Links 2-Oxoglutarate + L-Tyrosine and L-Glutamate + 3-(4-Hydroxyphenyl)pyruvate. L-Tyrosine + 2-Oxoglutarate <=> 3-(4-Hydroxyphenyl)pyruvate + L-Glutamate (R00734, EC 2.6.1.1). Catalysed by aspartate aminotransferase: ABED_0873.
2-Oxoglutarate => Succinyl-CoA. 2 Reduced ferredoxin + Succinyl-CoA + CO2 + 2 H+ <=> 2 Oxidized ferredoxin + 2-Oxoglutarate + CoA (R01197, EC 1.2.7.11, 1.2.7.3). Catalysed by 2-oxoglutarate/2-oxoacid ferredoxin oxidoreductase subunit alpha: ABED_0778; 2-oxoglutarate/2-oxoacid ferredoxin oxidoreductase subunit beta: ABED_0779; 2-oxoglutarate ferredoxin oxidoreductase subunit delta: ABED_0777; 2-oxoglutarate ferredoxin oxidoreductase subunit gamma: ABED_0780.
2-Oxoglutarate => Succinyl-CoA. 2-Oxoglutarate + CoA + NAD+ <=> Succinyl-CoA + CO2 + NADH + H+ (R08549, EC 1.2.1.105). Catalysed by dihydrolipoyl dehydrogenase: ABED_1375.
2-Oxoadipate => Glutaryl-CoA. 2-Oxoadipate + CoA + NAD+ <=> Glutaryl-CoA + CO2 + NADH + H+ (R01933, EC 1.2.1.-). Catalysed by dihydrolipoyl dehydrogenase: ABED_1375.
2-Oxoadipate <=> L-2-Aminoadipate. L-2-Aminoadipate + 2-Oxoglutarate <=> 2-Oxoadipate + L-Glutamate (R01939, EC 2.6.1.39). Catalysed by 2-aminoadipate transaminase: ABED_1829.
Pyruvate => Acetyl-CoA. Pyruvate + CoA + NAD+ <=> Acetyl-CoA + CO2 + NADH + H+ (R00209, EC 1.2.1.104). Catalysed by pyruvate dehydrogenase E1 component: ABED_1373; dihydrolipoyl dehydrogenase: ABED_1375; pyruvate dehydrogenase E2 component (dihydrolipoyllysine-residue acetyltransferase): ABED_1374.
Pyruvate => Acetyl-CoA. 2 Reduced ferredoxin + Acetyl-CoA + CO2 + 2 H+ <=> 2 Oxidized ferredoxin + Pyruvate + CoA (R01196, EC 1.2.7.11). Catalysed by 2-oxoglutarate/2-oxoacid ferredoxin oxidoreductase subunit alpha: ABED_0778; 2-oxoglutarate/2-oxoacid ferredoxin oxidoreductase subunit beta: ABED_0779.
3-Methyl-2-oxobutanoic acid => 2-Methylpropanoyl-CoA. 3-Methyl-2-oxobutanoic acid + CoA + NAD+ <=> 2-Methylpropanoyl-CoA + CO2 + NADH + H+ (R01210, EC 1.2.1.25). Catalysed by dihydrolipoyl dehydrogenase: ABED_1375.
2-Oxobutanoate <=> (S)-2-Aminobutanoate. (S)-2-Aminobutanoate + 2-Oxoglutarate <=> 2-Oxobutanoate + L-Glutamate (R10991, EC 2.6.1.42). Catalysed by branched-chain amino acid aminotransferase: ABED_0110.
(S)-3-Methyl-2-oxopentanoic acid => (S)-2-Methylbutanoyl-CoA. (S)-3-Methyl-2-oxopentanoic acid + CoA + NAD+ <=> (S)-2-Methylbutanoyl-CoA + CO2 + NADH + H+ (R03171, EC 1.2.1.25). Catalysed by dihydrolipoyl dehydrogenase: ABED_1375.
Oxaloacetate <=> L-Aspartate. L-Aspartate + 2-Oxoglutarate <=> Oxaloacetate + L-Glutamate (R00355, EC 2.6.1.1). Catalysed by aspartate aminotransferase: ABED_0873.
alpha-Isopropylmalate => (2R,3S)-3-Isopropylmalate. (2R,3S)-3-Isopropylmalate <=> alpha-Isopropylmalate (R10170, EC 4.2.1.33). Catalysed by 3-isopropylmalate/(R)-2-methylmalate dehydratase large subunit: ABED_0079; 3-isopropylmalate/(R)-2-methylmalate dehydratase small subunit: ABED_0958.
(2R,3S)-3-Isopropylmalate => 4-Methyl-2-oxopentanoate. (2R,3S)-3-Isopropylmalate + NAD+ <=> 4-Methyl-2-oxopentanoate + CO2 + NADH + H+ (R10052, EC 1.1.1.85). Catalysed by 3-isopropylmalate dehydrogenase: ABED_0959.
4-Methyl-2-oxopentanoate <=> L-Leucine. L-Leucine + 2-Oxoglutarate <=> 4-Methyl-2-oxopentanoate + L-Glutamate (R01090, EC 2.6.1.42). Catalysed by branched-chain amino acid aminotransferase: ABED_0110.
4-Methyl-2-oxopentanoate => 3-Methylbutanoyl-CoA. 4-Methyl-2-oxopentanoate + CoA + NAD+ <=> 3-Methylbutanoyl-CoA + CO2 + NADH + H+ (R01651, EC 1.2.1.25). Catalysed by dihydrolipoyl dehydrogenase: ABED_1375.
L-Alanine <=> Pyruvate. L-Alanine + Glyoxylate <=> Pyruvate + Glycine (R00369, EC 2.6.1.-). Catalysed by 2-aminoadipate transaminase: ABED_1829.
2-(2'-Methylthio)ethylmalic acid <=> 3-(2'-Methylthio)ethylmalic acid (R08620, EC 4.2.1.170). Catalysed by 3-isopropylmalate/(R)-2-methylmalate dehydratase large subunit: ABED_0079.
Links 2-Oxo-5-methylthiopentanoic acid and Homomethionine. 2-Oxo-5-methylthiopentanoic acid + L-Amino acid <=> Homomethionine + 2-Oxo acid (R08622, EC 2.6.1.-). Catalysed by branched-chain amino acid aminotransferase: ABED_0110.
2-(3'-Methylthio)propylmalic acid <=> 3-(3'-Methylthio)propylmalic acid (R08624, EC 4.2.1.170). Catalysed by 3-isopropylmalate/(R)-2-methylmalate dehydratase large subunit: ABED_0079.
Links 2-Oxo-6-methylthiohexanoic acid and Dihomomethionine. 2-Oxo-6-methylthiohexanoic acid + L-Amino acid <=> Dihomomethionine + 2-Oxo acid (R08626, EC 2.6.1.-). Catalysed by branched-chain amino acid aminotransferase: ABED_0110.
2-(4'-Methylthio)butylmalic acid <=> 3-(4'-Methylthio)butylmalic acid (R08628, EC 4.2.1.170). Catalysed by 3-isopropylmalate/(R)-2-methylmalate dehydratase large subunit: ABED_0079.
2-(5'-Methylthio)pentylmalic acid <=> 3-(5'-Methylthio)pentylmalic acid (R08634, EC 4.2.1.170). Catalysed by 3-isopropylmalate/(R)-2-methylmalate dehydratase large subunit: ABED_0079.
2-(6'-Methylthio)hexylmalic acid <=> 3-(6'-Methylthio)hexylmalic acid (R08641, EC 4.2.1.170). Catalysed by 3-isopropylmalate/(R)-2-methylmalate dehydratase large subunit: ABED_0079.
2-(7'-Methylthio)heptylmalic acid <=> 3-(7'-Methylthio)heptylmalic acid (R08645, EC 4.2.1.170). Catalysed by 3-isopropylmalate/(R)-2-methylmalate dehydratase large subunit: ABED_0079.

[Modules complete in this genome]
Valine/isoleucine biosynthesis, pyruvate => valine / 2-oxobutanoate => isoleucine (M00019)
Ornithine biosynthesis, glutamate => ornithine (M00028)
Citrate cycle, first carbon oxidation, oxaloacetate => 2-oxoglutarate (M00010)
Leucine biosynthesis, 2-oxoisovalerate => 2-oxoisocaproate (M00432)
Pyruvate oxidation, pyruvate => acetyl-CoA (M00307)
